De Novo Triacylglycerol Biosynthesis TG(18:1(11Z)/20:3(8Z,11Z,14Z)/20:4(8Z,11Z,14Z,17Z)) (SMP0086231, PW087250)

Organism: Caenorhabditis elegans
Category: Metabolic

Description
A triglyceride (TG, triacylglycerol, TAG, or triacylglyceride) is an ester derived from glycerol and three fatty acids. Triglycerides are the main constituents of body fat in humans and other animals, as well as vegetable fat (Wikipedia). De novo biosynthesis of triglycerides is also known as the phosphatidic acid pathway. All membrane-localized enzymes are coloured dark green in the image. First, dihydroxyacetone phosphate (or glycerone phosphate) from glycolysis is used by the cytoplasmic enzyme glycerol-3-phosphate dehydrogenase [NAD(+)] to synthesize sn-glycerol 3-phosphate. Second, the mitochondrial outer membrane enzyme glycerol-3-phosphate acyltransferase esterifies an acyl-group to the sn-1 position of sn-glycerol 3-phosphate to form 1-acyl-sn-glycerol 3-phosphate (lysophosphatidic acid or LPA). The next three steps are localized to the endoplasmic reticulum membrane. The enzyme 1-acyl-sn-glycerol-3-phosphate acyltransferase converts LPA into phosphatidic acid (1,2-diacyl-sn-glycerol 3-phosphate) by esterifying an acyl-group to the sn-2 position of the glycerol backbone. Next, phosphatidate phosphatase catalyzes the conversion of phosphatidic acid into diacylglycerol. Last, the enzyme diacylglycerol O-acyltransferase synthesizes triacylglycerol from diacylglycerol and a fatty acyl-CoA.

Proteins
Probable glycerol-3-phosphate dehydrogenase 2 (gpdh-2, P34517); O-acyltransferase (mboa-2, Q9NCE1); LiPIN (Mammalian lipodystrophy associated) homolog (lpin-1, Q9XXT5); Putative 1-acyl-sn-glycerol-3-phosphate acyltransferase acl-1 (acl-1, Q93841); Probable glycerol-3-phosphate acyltransferase, mitochondrial (acl-6, Q22949)

Metabolites
Coenzyme A; DG(18:1(11Z)/20:3(8Z,11Z,14Z)/0:0); Dihomo-gamma-Linolenoyl-CoA; Dihydroxyacetone phosphate; Eicosatetraenoyl-CoA; Glycerol 3-phosphate; Hydrogen Ion; LPA(18:1(11Z)/0:0); NAD; NADH; PA(18:1(11Z)/20:3(8Z,11Z,14Z)); Phosphate; TG(18:1(11Z)/20:3(8Z,11Z,14Z)/20:4(8Z,11Z,14Z,17Z)); Water; cis-Vaccenoyl-CoA

Reactions and transport
1. NADH + Dihydroxyacetone phosphate + Hydrogen Ion => NAD + Glycerol 3-phosphate; enzyme: Glycerol-3-phosphate dehydrogenase [NAD(+)], cytoplasmic (gpdh-2)
2. Glycerol 3-phosphate + cis-Vaccenoyl-CoA => Coenzyme A + LPA(18:1(11Z)/0:0); enzyme: Probable glycerol-3-phosphate acyltransferase, mitochondrial (acl-6)
3. Transport: LPA(18:1(11Z)/0:0) [Mitochondrial Outer Membrane] => LPA(18:1(11Z)/0:0) [Endoplasmic Reticulum Membrane]
4. Dihomo-gamma-Linolenoyl-CoA + LPA(18:1(11Z)/0:0) => Coenzyme A + PA(18:1(11Z)/20:3(8Z,11Z,14Z)); enzyme: Putative 1-acyl-sn-glycerol-3-phosphate acyltransferase acl-1 (acl-1)
5. Water + PA(18:1(11Z)/20:3(8Z,11Z,14Z)) => DG(18:1(11Z)/20:3(8Z,11Z,14Z)/0:0) + Phosphate; enzyme: LiPIN (Mammalian lipodystrophy associated) homolog (lpin-1)
6. DG(18:1(11Z)/20:3(8Z,11Z,14Z)/0:0) + Eicosatetraenoyl-CoA => TG(18:1(11Z)/20:3(8Z,11Z,14Z)/20:4(8Z,11Z,14Z,17Z)) + Coenzyme A; enzyme: O-acyltransferase (mboa-2)

Linked pathways
Glycolysis via Dihydroxyacetone phosphate